One subsystem of EMBL GEMs Escherichia coli O157 H7 str Sakai Sakai substr RIMD 0509952, a genome-scale metabolic model of Escherichia coli O157 H7 str Sakai Sakai substr RIMD 0509952: 61 reactions and 99 genes.
The model file names no subsystems; reactions are grouped by the subsystem or pathway that their identifiers have in BiGG, VMH, KEGG or MetaCyc, so a group may be only a fragment of its pathway.

1. ATP synthase (four protons for one ATP) (periplasm), EC 3.6.3.14
   ADP [cytosol] + Phosphate [cytosol] + 4 H+ [periplasm] => ATP [cytosol] + 3 H+ [cytosol] + H2O [cytosol]
   Genes: (NP_312700.1 and NP_312701.1 and NP_312702.1 and NP_312703.1 and NP_312704.1 and NP_312705.1 and NP_312706.1 and NP_312707.1) or (NP_312700.1 and NP_312701.1 and NP_312702.1 and NP_312703.1 and NP_312704.1 and NP_312705.1 and NP_312706.1 and NP_312707.1 and NP_312708.2)

2. Cytochrome oxidase bd (ubiquinol-8: 2 protons)
   2 H+ [cytosol] + 0.5 O2 [cytosol] + Ubiquinol-8 [cytosol] => H2O [cytosol] + Ubiquinone-8 [cytosol] + 2 H+ [extracellular space]
   Genes: (NP_308795.1 and NP_308796.1) or (NP_309161.1 and NP_309162.1)

3. Cytochrome oxidase bd (ubiquinol-8: 2 protons) (periplasm)
   2 H+ [cytosol] + 0.5 O2 [cytosol] + Ubiquinol-8 [cytosol] => H2O [cytosol] + Ubiquinone-8 [cytosol] + 2 H+ [periplasm]
   Genes: (NP_308795.1 and NP_308796.1) or (NP_309161.1 and NP_309162.1)

4. Cytochrome oxidase bo3 (ubiquinol-8: 2.5 protons)
   2.5 H+ [cytosol] + 0.5 O2 [cytosol] + Ubiquinol-8 [cytosol] => H2O [cytosol] + Ubiquinone-8 [cytosol] + 2.5 H+ [extracellular space]
   Genes: NP_308510.1 and NP_308511.1 and NP_308512.1 and NP_308513.1

5. Cytochrome oxidase bo3 (ubiquinol-8: 4 protons) (periplasm)
   4 H+ [cytosol] + 0.5 O2 [cytosol] + Ubiquinol-8 [cytosol] => H2O [cytosol] + Ubiquinone-8 [cytosol] + 4 H+ [periplasm]
   Genes: NP_308510.1 and NP_308511.1 and NP_308512.1 and NP_308513.1

6. Formate dehydrogenase (quinone-8: 2 protons), EC 1.2.2.1
   Formate [cytosol] + 3 H+ [cytosol] + Ubiquinone-8 [cytosol] => CO2 [cytosol] + Ubiquinol-8 [cytosol] + 2 H+ [extracellular space]
   Genes: NP_313088.1 or (NP_310105.1 and NP_310106.1 and NP_310107.1) or (NP_312845.1 and NP_312846.1 and NP_312847.1)

7. Formate dehydrogenase (quinone-8) (periplasm)
   2 H+ [cytosol] + Ubiquinone-8 [cytosol] + Formate [periplasm] => Ubiquinol-8 [cytosol] + CO2 [periplasm] + H+ [periplasm]
   Genes: (NP_310105.1 and NP_312845.1) or (NP_310105.1 and NP_310106.1 and NP_310107.1) or (NP_310105.1 and NP_312845.1 and NP_312846.1) or (NP_312845.1 and NP_312846.1 and NP_312847.1)

8. Formate dehydrogenase (quinone-8) (periplasm), EC 1.2.2.1
   2 H+ [cytosol] + Ubiquinone-8 [cytosol] + Formate [periplasm] => CO2 [cytosol] + Ubiquinol-8 [cytosol] + H+ [periplasm]
   Genes: (NP_310105.1 and NP_310106.1 and NP_310107.1) or (NP_312845.1 and NP_312846.1 and NP_312847.1)

9. Glycerol-3-phosphate dehydrogenase (ubiquinone-8)
   Glycerol 3-phosphate + Ubiquinone-8 => Dihydroxyacetone phosphate + Ubiquinol-8  (cytosol)
   Genes: NP_312296.1 or (NP_311153.1 and NP_311154.1 and NP_311155.1)

10. Glucose dehydrogenase (ubiquinone-8 as acceptor)
   Ubiquinone-8 [cytosol] + D-Glucose [extracellular space] + H2O [extracellular space] => Ubiquinol-8 [cytosol] + D-Gluconate [extracellular space] + H+ [extracellular space]
   Genes: NP_308155.1

11. Glucose dehydrogenase (ubiquinone-8 as acceptor) (periplasm)
   Ubiquinone-8 [cytosol] + D-Glucose [periplasm] + H2O [periplasm] => Ubiquinol-8 [cytosol] + D-Gluconate [periplasm] + H+ [periplasm]
   Genes: NP_308155.1 or NP_308944.1

12. Hydrogenase (ubiquinone-8: 2 protons)
   2 H+ [cytosol] + H2 [cytosol] + Ubiquinone-8 [cytosol] => Ubiquinol-8 [cytosol] + 2 H+ [extracellular space]
   Genes: (NP_311906.1 and NP_311909.1) or (NP_309155.1 and NP_309156.1 and NP_309157.1) or (NP_311602.1 and NP_311603.1 and NP_311604.1 and NP_311605.1 and NP_311606.1 and NP_311607.1)

13. Hydrogenase (ubiquinone-8: 2 protons) (periplasm)
   2 H+ [cytosol] + H2 [cytosol] + Ubiquinone-8 [cytosol] => Ubiquinol-8 [cytosol] + 2 H+ [periplasm]
   Genes: (NP_311906.1 and NP_311909.1) or (NP_309155.1 and NP_309156.1 and NP_309157.1) or (NP_311906.1 and NP_311907.1 and NP_311908.1 and NP_311909.1) or (NP_311376.1 and NP_311602.1 and NP_311603.1 and NP_311605.1 and NP_311606.1 and NP_311607.1) or (NP_311602.1 and NP_311603.1 and NP_311604.1 and NP_311605.1 and NP_311606.1 and NP_311607.1)

14. D-lactate dehydrogenase
   D-Lactate + Ubiquinone-8 => Pyruvate + Ubiquinol-8  (cytosol)
   Genes: NP_311047.1

15. Pyruvate oxidase
   H2O + Pyruvate + Ubiquinone-8 => Acetate + CO2 + Ubiquinol-8  (cytosol)
   Genes: NP_308984.1

16. L-Lactate dehydrogenase (ubiquinone), EC 1.1.2.3
   L-Lactate + Ubiquinone-8 => Pyruvate + Ubiquinol-8  (cytosol)
   Genes: NP_312510.1 or (NP_308371.1 and NP_308372.1 and NP_308373.2)

17. NADH dehydrogenase (ubiquinone-8 & 3 protons), EC 1.6.5.3
   4 H+ [cytosol] + NADH [cytosol] + Ubiquinone-8 [cytosol] => NAD+ [cytosol] + Ubiquinol-8 [cytosol] + 3 H+ [extracellular space]
   Genes: NP_311187.2 and NP_311188.1 and NP_311189.1 and NP_311190.1 and NP_311191.1 and NP_311192.1 and NP_311193.1 and NP_311194.2 and NP_311195.1 and NP_311196.1 and NP_311197.2 and NP_311198.1 and NP_311199.3

18. NADH dehydrogenase (ubiquinone-8 & 3 protons) (periplasm), EC 1.6.5.3
   4 H+ [cytosol] + NADH [cytosol] + Ubiquinone-8 [cytosol] => NAD+ [cytosol] + Ubiquinol-8 [cytosol] + 3 H+ [periplasm]
   Genes: NP_311187.2 and NP_311188.1 and NP_311189.1 and NP_311190.1 and NP_311191.1 and NP_311192.1 and NP_311193.1 and NP_311194.2 and NP_311195.1 and NP_311196.1 and NP_311197.2 and NP_311198.1 and NP_311199.3

19. NADH dehydrogenase (ubiquinone-8 )
   H+ + NADH + Ubiquinone-8 => NAD+ + Ubiquinol-8  (cytosol)
   Genes: NP_309514.1

20. NADPH Quinone Reductase (Ubiquinone-8)
   H+ + NADPH + Ubiquinone-8 => NADP+ + Ubiquinol-8  (cytosol)
   Genes: NP_311937.1 or NP_313060.1

21. NAD transhydrogenase, EC 1.6.1.3
   NAD+ + NADPH => NADH + NADP+  (cytosol)
   Genes: NP_312918.2 or (NP_310335.1 and NP_310336.1)

22. Nitrate reductase (Ubiquinol-8)
   2 H+ [cytosol] + Nitrate [cytosol] + Ubiquinol-8 [cytosol] => H2O [cytosol] + Nitrite [cytosol] + Ubiquinone-8 [cytosol] + 2 H+ [extracellular space]
   Genes: NP_309756.1 and NP_309757.1 and NP_309758.1 and NP_309759.1

23. Nitrite Reductase (NADH), EC 1.7.1.4
   5 H+ + 3 NADH + Nitrite => 2 H2O + 3 NAD+ + Ammonium  (cytosol)
   Genes: NP_312243.1 and NP_312244.1

24. Nitrate reductase (Ubiquinol-8) (periplasm)
   2 H+ [cytosol] + Nitrate [cytosol] + Ubiquinol-8 [cytosol] => H2O [cytosol] + Nitrite [cytosol] + Ubiquinone-8 [cytosol] + 2 H+ [periplasm]
   Genes: (NP_309756.1 and NP_309757.1 and NP_309758.1 and NP_309759.1) or (NP_309756.1 and NP_309757.1 and NP_310095.1 and NP_310096.1) or (NP_310095.1 and NP_310096.1 and NP_310097.1 and NP_310098.1)

25. Succinate dehyrdogenase
   FADH2 + Ubiquinone-8 => FAD + Ubiquinol-8  (cytosol)
   Genes: NP_308773.1 and NP_308774.1 and NP_308775.1 and NP_308776.1

26. Tetrathionate Dehydrogenase ubiquinone 8  periplasm
   Ubiquinol-8 [cytosol] + Tetrathionate [periplasm] => Ubiquinone-8 [cytosol] + 2 H+ [periplasm] + 2 Thiosulfate [periplasm]

27. NAD(P) transhydrogenase, EC 1.6.1.1
   NADH [cytosol] + NADP+ [cytosol] + 2 H+ [extracellular space] => 2 H+ [cytosol] + NAD+ [cytosol] + NADPH [cytosol]
   Genes: NP_310335.1 and NP_310336.1

28. NAD(P) transhydrogenase (periplasm), EC 1.6.1.1
   NADH [cytosol] + NADP+ [cytosol] + 2 H+ [periplasm] => 2 H+ [cytosol] + NAD+ [cytosol] + NADPH [cytosol]
   Genes: NP_310335.1 and NP_310336.1

29. Thioredoxin reductase (NADPH), EC 1.8.1.9
   H+ + NADPH + Oxidized thioredoxin => NADP+ + Reduced thioredoxin  (cytosol)
   Genes: NP_308582.2 or NP_308672.1 or NP_309000.1 or (NP_309000.1 and NP_311475.1) or (NP_309000.1 and NP_312741.1)

30. Crotonobetainyl-CoA: carnitine CoA transferase, EC 2.8.3.21
   L-Carnitine + Crotonobetainyl-CoA <=> L-Carnitinyl-CoA + Crotonobetaine  (cytosol)
   Genes: NP_308068.1

31. Carnityl-CoA dehydratse, EC 4.2.1.149
   L-Carnitinyl-CoA <=> Crotonobetainyl-CoA + H2O  (cytosol)
   Genes: NP_308066.2

32. Cytochrome oxidase bd (menaquinol-8: 2 protons) (periplasm)
   2 H+ [cytosol] + Menaquinol 8 [cytosol] + 0.5 O2 [cytosol] => H2O [cytosol] + Menaquinone 8 [cytosol] + 2 H+ [periplasm]
   Genes: NP_309161.1 and NP_309162.1

33. Formate Dehydrogenase (menaquinone-8: 2 protons), EC 1.2.2.1
   Formate [cytosol] + 3 H+ [cytosol] + Menaquinone 8 [cytosol] => CO2 [cytosol] + Menaquinol 8 [cytosol] + 2 H+ [extracellular space]
   Genes: (NP_310105.1 and NP_310106.1 and NP_310107.1) or (NP_312845.1 and NP_312846.1 and NP_312847.1)

34. Dimethyl sulfoxide reductase (Menaquinol 8)
   Menaquinol 8 [cytosol] + Dimethyl sulfoxide [extracellular space] => Menaquinone 8 [cytosol] + Dimethyl sulfide [extracellular space] + H2O [extracellular space]
   Genes: NP_310609.2 and NP_310610.1

35. Formate Dehydrogenase (menaquinone-8) (periplasm)
   2 H+ [cytosol] + Menaquinone 8 [cytosol] + Formate [periplasm] => Menaquinol 8 [cytosol] + CO2 [periplasm] + H+ [periplasm]
   Genes: (NP_310105.1 and NP_310106.1 and NP_310107.1) or (NP_310105.1 and NP_312845.1 and NP_312846.1) or (NP_312845.1 and NP_312846.1 and NP_312847.1)

36. Dimethyl sulfoxide reductase (Menaquinol 8) (periplasm)
   Menaquinol 8 [cytosol] + Dimethyl sulfoxide [periplasm] => Menaquinone 8 [cytosol] + Dimethyl sulfide [periplasm] + H2O [periplasm]
   Genes: NP_310609.2 and NP_310610.1

37. Formate Dehydrogenase (menaquinone-8) (periplasm), EC 1.2.2.1
   2 H+ [cytosol] + Menaquinone 8 [cytosol] + Formate [periplasm] => CO2 [cytosol] + Menaquinol 8 [cytosol] + H+ [periplasm]
   Genes: (NP_310105.1 and NP_310106.1 and NP_310107.1) or (NP_312845.1 and NP_312846.1 and NP_312847.1)

38. Nitrate reductase (Menaquinol-8)
   2 H+ [cytosol] + Menaquinol 8 [cytosol] + Nitrate [cytosol] => H2O [cytosol] + Menaquinone 8 [cytosol] + Nitrite [cytosol] + 2 H+ [extracellular space]
   Genes: NP_309756.1 and NP_309757.1 and NP_309758.1 and NP_309759.1

39. Glycerol-3-phosphate dehydrogenase (menaquinone-8)
   Glycerol 3-phosphate + Menaquinone 8 => Dihydroxyacetone phosphate + Menaquinol 8  (cytosol)
   Genes: NP_311153.1 and NP_311154.1 and NP_311155.1

40. Nitrate reductase (Menaquinol-8) (periplasm)
   2 H+ [cytosol] + Menaquinol 8 [cytosol] + Nitrate [cytosol] => H2O [cytosol] + Menaquinone 8 [cytosol] + Nitrite [cytosol] + 2 H+ [periplasm]
   Genes: (NP_309756.1 and NP_309757.1 and NP_309758.1 and NP_309759.1) or (NP_309756.1 and NP_309757.1 and NP_310095.1 and NP_310096.1) or (NP_310095.1 and NP_310096.1 and NP_310097.1 and NP_310098.1)

41. Hydrogenase (menaquinone8: 2 protons) (periplasm)
   2 H+ [cytosol] + H2 [cytosol] + Menaquinone 8 [cytosol] => Menaquinol 8 [cytosol] + 2 H+ [periplasm]
   Genes: (NP_311906.1 and NP_311909.1) or (NP_309155.1 and NP_309156.1 and NP_309157.1) or (NP_311906.1 and NP_311907.1 and NP_311908.1 and NP_311909.1)

42. Trimethylamine N-oxide reductase (menaquinol 8)
   Menaquinol 8 [cytosol] + H+ [extracellular space] + Trimethylamine N-oxide [extracellular space] => Menaquinone 8 [cytosol] + H2O [extracellular space] + Trimethylamine [extracellular space]
   Genes: (NP_309178.1 and NP_309179.1) or (NP_310609.2 and NP_310610.1)

43. L-Lactate dehydrogenase (menaquinone), EC 1.1.2.3
   L-Lactate + Menaquinone 8 => Menaquinol 8 + Pyruvate  (cytosol)
   Genes: NP_312510.1 or (NP_308371.1 and NP_308372.1 and NP_308373.2)

44. Trimethylamine N-oxide reductase (menaquinol 8) (periplasm)
   Menaquinol 8 [cytosol] + H+ [periplasm] + Trimethylamine N-oxide [periplasm] => Menaquinone 8 [cytosol] + H2O [periplasm] + Trimethylamine [periplasm]
   Genes: (NP_309178.1 and NP_309179.1) or (NP_310609.2 and NP_310610.1)

45. NADH dehydrogenase (menaquinone-8 & 0 protons)
   H+ + Menaquinone 8 + NADH => Menaquinol 8 + NAD+  (cytosol)
   Genes: NP_309514.1 or YP_004935383.1

46. NADH dehydrogenase (menaquinone-8 & 3 protons) (periplasm), EC 1.6.5.3
   4 H+ [cytosol] + Menaquinone 8 [cytosol] + NADH [cytosol] => Menaquinol 8 [cytosol] + NAD+ [cytosol] + 3 H+ [periplasm]
   Genes: NP_311187.2 and NP_311188.1 and NP_311189.1 and NP_311190.1 and NP_311191.1 and NP_311192.1 and NP_311193.1 and NP_311194.2 and NP_311195.1 and NP_311196.1 and NP_311197.2 and NP_311198.1 and NP_311199.3

47. NADH dehydrogenase (menaquinone-8 & 2 protons), EC 1.6.5.3
   3 H+ [cytosol] + Menaquinone 8 [cytosol] + NADH [cytosol] => Menaquinol 8 [cytosol] + NAD+ [cytosol] + 2 H+ [extracellular space]
   Genes: NP_311187.2 and NP_311188.1 and NP_311189.1 and NP_311190.1 and NP_311191.1 and NP_311192.1 and NP_311193.1 and NP_311194.2 and NP_311195.1 and NP_311196.1 and NP_311197.2 and NP_311198.1 and NP_311199.3

48. NADPH Quinone Reductase (Menaquinone-8)
   H+ + Menaquinone 8 + NADPH => Menaquinol 8 + NADP+  (cytosol)
   Genes: NP_311937.1 or YP_004935383.1

49. Dimethyl sulfoxide reductase (Demethylmenaquinol 8)
   2-Demethylmenaquinol 8 [cytosol] + Dimethyl sulfoxide [extracellular space] => 2-Demethylmenaquinone 8 [cytosol] + Dimethyl sulfide [extracellular space] + H2O [extracellular space]
   Genes: NP_310609.2 and NP_310610.1

50. Glycerol-3-phosphate dehydrogenase (demethylmenaquinone-8), EC 1.1.99.5
   2-Demethylmenaquinone 8 + Glycerol 3-phosphate => 2-Demethylmenaquinol 8 + Dihydroxyacetone phosphate  (cytosol)
   Genes: NP_311153.1 and NP_311154.1 and NP_311155.1

51. Dimethyl sulfoxide reductase (Demethylmenaquinol 8) (periplasm)
   2-Demethylmenaquinol 8 [cytosol] + Dimethyl sulfoxide [periplasm] => 2-Demethylmenaquinone 8 [cytosol] + Dimethyl sulfide [periplasm] + H2O [periplasm]
   Genes: NP_310609.2 and NP_310610.1

52. Hydrogenase (Demethylmenaquinone-8: 2 protons), EC 1.18.99.1
   2-Demethylmenaquinone 8 [cytosol] + 2 H+ [cytosol] + H2 [cytosol] => 2-Demethylmenaquinol 8 [cytosol] + 2 H+ [extracellular space]
   Genes: (NP_311906.1 and NP_311909.1) or (NP_309155.1 and NP_309156.1 and NP_309157.1)

53. Trimethylamine N-oxide reductase (demethylmenaquinol 8)
   2-Demethylmenaquinol 8 [cytosol] + H+ [extracellular space] + Trimethylamine N-oxide [extracellular space] => 2-Demethylmenaquinone 8 [cytosol] + H2O [extracellular space] + Trimethylamine [extracellular space]
   Genes: (NP_309178.1 and NP_309179.1) or (NP_310609.2 and NP_310610.1)

54. Hydrogenase (Demethylmenaquinone-8: 2 protons) (periplasm), EC 1.18.99.1
   2-Demethylmenaquinone 8 [cytosol] + 2 H+ [cytosol] + H2 [cytosol] => 2-Demethylmenaquinol 8 [cytosol] + 2 H+ [periplasm]
   Genes: (NP_311906.1 and NP_311909.1) or (NP_309155.1 and NP_309156.1 and NP_309157.1) or (NP_311906.1 and NP_311907.1 and NP_311908.1 and NP_311909.1)

55. Trimethylamine N-oxide reductase (demethylmenaquinol 8) (periplasm)
   2-Demethylmenaquinol 8 [cytosol] + H+ [periplasm] + Trimethylamine N-oxide [periplasm] => 2-Demethylmenaquinone 8 [cytosol] + H2O [periplasm] + Trimethylamine [periplasm]
   Genes: (NP_309178.1 and NP_309179.1) or (NP_310609.2 and NP_310610.1)

56. NADH dehydrogenase (demethylmenaquinone-8 & 3 protons) (periplasm), EC 1.6.5.3
   2-Demethylmenaquinone 8 [cytosol] + 4 H+ [cytosol] + NADH [cytosol] => 2-Demethylmenaquinol 8 [cytosol] + NAD+ [cytosol] + 3 H+ [periplasm]
   Genes: NP_311187.2 and NP_311188.1 and NP_311189.1 and NP_311190.1 and NP_311191.1 and NP_311192.1 and NP_311193.1 and NP_311194.2 and NP_311195.1 and NP_311196.1 and NP_311197.2 and NP_311198.1 and NP_311199.3

57. NADH dehydrogenase (demethylmenaquinone-8 & 2.8 protons), EC 1.6.5.3
   2-Demethylmenaquinone 8 [cytosol] + 3.8 H+ [cytosol] + NADH [cytosol] => 2-Demethylmenaquinol 8 [cytosol] + NAD+ [cytosol] + 2.8 H+ [extracellular space]
   Genes: NP_311187.2 and NP_311188.1 and NP_311189.1 and NP_311190.1 and NP_311191.1 and NP_311192.1 and NP_311193.1 and NP_311194.2 and NP_311195.1 and NP_311196.1 and NP_311197.2 and NP_311198.1 and NP_311199.3

58. NADH dehydrogenase (demethylmenaquinone-8 & 0 protons)
   2-Demethylmenaquinone 8 + H+ + NADH => 2-Demethylmenaquinol 8 + NAD+  (cytosol)
   Genes: NP_309514.1

59. NADPH Quinone Reductase (2-Demethylmenaquinone-8)
   2-Demethylmenaquinone 8 + H+ + NADPH => 2-Demethylmenaquinol 8 + NADP+  (cytosol)
   Genes: NP_311937.1

60. Fumarate reductase
   Fumarate + Ubiquinol-8 => Ubiquinone-8 + Succinate  (cytosol)
   Genes: NP_313159.1 and NP_313160.1 and NP_313161.1 and NP_313162.1

61. Succinate dehydrogenase (irreversible)
   Ubiquinone-8 + Succinate => Fumarate + Ubiquinol-8  (cytosol)
   Genes: NP_308773.1 and NP_308774.1 and NP_308775.1 and NP_308776.1

Genes: NP_312700.1, NP_312701.1, NP_312702.1, NP_312703.1, NP_312704.1, NP_312705.1, NP_312706.1, NP_312707.1, NP_312708.2, NP_308068.1, NP_308066.2, NP_308795.1, NP_308796.1, NP_309161.1, NP_309162.1, NP_308510.1, NP_308511.1, NP_308512.1, NP_308513.1, NP_310609.2, NP_310610.1, NP_313088.1, NP_310105.1, NP_310106.1, NP_310107.1, NP_312845.1, NP_312846.1, NP_312847.1, NP_313159.1, NP_313160.1, NP_313161.1, NP_313162.1, NP_312296.1, NP_311153.1, NP_311154.1, NP_311155.1, NP_308155.1, NP_308944.1, NP_311906.1, NP_311909.1, NP_309155.1, NP_309156.1, NP_309157.1, NP_311602.1, NP_311603.1, NP_311604.1, NP_311605.1, NP_311606.1, NP_311607.1, NP_311907.1, NP_311908.1, NP_311376.1, NP_311047.1, NP_312510.1, NP_308371.1, NP_308372.1, NP_308373.2, NP_309514.1, YP_004935383.1, NP_311187.2, NP_311188.1, NP_311189.1, NP_311190.1, NP_311191.1, NP_311192.1, NP_311193.1, NP_311194.2, NP_311195.1, NP_311196.1, NP_311197.2, NP_311198.1, NP_311199.3, NP_311937.1, NP_313060.1, NP_312918.2, NP_310335.1, NP_310336.1, NP_309756.1, NP_309757.1, NP_309758.1, NP_309759.1, NP_310095.1, NP_310096.1, NP_310097.1, NP_310098.1, NP_312243.1, NP_312244.1, NP_308984.1, NP_308773.1, NP_308774.1, NP_308775.1, NP_308776.1, NP_309178.1, NP_309179.1, NP_308582.2, NP_308672.1, NP_309000.1, NP_311475.1, NP_312741.1

Subsystem: Oxidative Phosphorylation